Lactobacillus mali KCTC 3596 = DSM 20444 (Tjmoutinho/Lactobacillus): Primary bile acid biosynthesis
Organism: Liquorilactobacillus mali KCTC 3596 = DSM 20444
6 reactions and 3 genes.
The model file names no subsystems; reactions are grouped by the subsystem or pathway that their identifiers have in BiGG, VMH, KEGG or MetaCyc, so a group may be only a fragment of its pathway.

- H2O + Taurochenodeoxycholate <=> Taurine + Chenodiol in the cytosol. chenodeoxycholoyltaurine amidohydrolase (EC 3.5.1.24, 3.5.1.74), encoded by 1046596_._6_._peg_._1886 or 1046596_._6_._peg_._913.
- H2O + Taurocholate <=> Taurine + Cholate in the cytosol. Taurocholate amidohydrolase (EC 3.5.1.24), encoded by 1046596_._6_._peg_._1886 or 1046596_._6_._peg_._913.
- H2O + Glycocholate <=> Glycine + Cholate in the cytosol. Glycocholate amidohydrolase (EC 3.5.1.24), encoded by 1046596_._6_._peg_._1886 or 1046596_._6_._peg_._913.
- H2O + Glycochenodeoxycholate <=> Glycine + Chenodiol in the cytosol. Glycochenodeoxycholate amidohydrolase (EC 3.5.1.24), encoded by 1046596_._6_._peg_._1886 or 1046596_._6_._peg_._913.
- Propionyl-CoA + Choloyl-CoA <=> CoA + 3alpha,7alpha,12alpha-Trihydroxy-5beta-24-oxocholestanoyl-CoA in the cytosol. 3alpha,7alpha,12alpha-trihydroxy-5beta-cholanoyl-CoA:propanoyl-CoA C-acyltransferase (EC 2.3.1.176), encoded by 1046596_._6_._peg_._1425.
- Propionyl-CoA + Chenodeoxycholoyl-CoA <=> CoA + 3alpha,7alpha-Dihydroxy-5beta-24-oxocholestanoyl-CoA in the cytosol. Propanoyl-CoA:acetyl-CoA C-acyltransferase (EC 2.3.1.176), encoded by 1046596_._6_._peg_._1425.